One subsystem of Path2Models BMID000000142648, a genome-scale metabolic model of Fibrobacter succinogenes (strain ATCC 19169 / S85): 17 reactions and 16 genes.
The model assigns no subsystems; reactions are grouped by the KEGG pathway of their KEGG reaction, so a group may be only a fragment of its pathway. Arrows are two-way because the pipeline did not curate directions.

reaction | equation | compartment | EC | gene rule | PMID
D-fructose-1,6-bisphosphate D-glyceraldehyde-3-phosphate-lyase (glycerone-phosphate-forming) | D-fructofuranose 1,6-bisphosphate(4-) <-> D-glyceraldehyde 3-phosphate + glycerone phosphate | intracellular | 4.1.2.13 | FSU_0150 | -
ATP:D-fructose-6-phosphate 1-phosphotransferase | H(+) + D-fructofuranose 1,6-bisphosphate(4-) + ADP <-> ATP + beta-D-fructofuranose 6-phosphate(2-) | intracellular | 2.7.1.11 | FSU_1790 | -
D-Fructose-1,6-bisphosphate 1-phosphohydrolase | H2O + D-fructofuranose 1,6-bisphosphate(4-) <-> beta-D-fructofuranose 6-phosphate(2-) + phosphate | intracellular | 3.1.3.11 | FSU_1790 | -
(S)-malate:NAD+ oxidoreductase | H(+) + NADH(2-) + oxaloacetate <-> NAD(+) + (S)-malate | intracellular | 1.1.1.299, 1.1.1.37, 1.1.1.38 | FSU_3185 | -
3-Phospho-D-glycerate:NAD+ 2-oxidoreductase | H(+) + NADH(2-) + 3-phospho-hydroxypyruvate <-> 3-phospho-D-glycerate + NAD(+) | intracellular | 1.1.1.95 | FSU_2951 or FSU_3229 | -
2-Phospho-D-glycerate 2,3-phosphomutase | 3-phospho-D-glycerate <-> 2-phospho-D-glycerate | intracellular | 5.4.2.1, 5.4.2.4 | FSU_1209 | -
2-phospho-D-glycerate hydro-lyase (phosphoenolpyruvate-forming) | H2O + phosphoenolpyruvate <-> 2-phospho-D-glycerate | intracellular | 4.2.1.11 | FSU_1724 | -
3-Phosphoserine:2-oxoglutarate aminotransferase | 2-oxoglutarate + O-phospho-L-serine <-> 3-phospho-hydroxypyruvate + L-glutamate | intracellular | 2.6.1.52 | FSU_1007 | -
O-phospho-L-serine phosphohydrolase | H2O + O-phospho-L-serine <-> L-serine + phosphate | intracellular | 3.1.3.2, 3.1.3.26, 3.1.3.3, 3.1.3.8 | FSU_2899 | -
5,10-Methylenetetrahydrofolate:glycine hydroxymethyltransferase | (6R)-5,10-methylenetetrahydrofolate + H2O + glycine <-> L-serine + (6S)-5,6,7,8-tetrahydrofolate | intracellular | 2.1.2.1 | FSU_3049 | -
5,10-methylenetetrahydromethanopterin:glycine hydroxymethyltransferase | H2O + glycine + 5,10-methylenetetrahydromethanopterin(3-) <-> L-serine + 5,6,7,8-tetrahydromethanopterin(3-) | intracellular | 2.1.2.-, 2.1.2.1 | FSU_3049 | -
L-Serine:glyoxylate aminotransferase | L-serine + glyoxylate <-> glycine + 3-hydroxypyruvate | intracellular | 2.6.1.45 | FSU_3049 | -
acetyl-CoA:phosphate acetyltransferase | CoA + acetyl phosphate(2-) <-> acetyl-CoA(4-) + phosphate | intracellular | 2.3.1.8 | FSU_1793 | -
Acetate:CoA ligase (AMP-forming) | diphosphate(3-) + AMP + acetyl-CoA(4-) <-> CoA + acetate + ATP | intracellular | 6.2.1.1 | FSU_0296 | -
ATP:acetate phosphotransferase | acetyl phosphate(2-) + ADP <-> acetate + ATP | intracellular | 2.7.2.1, 2.7.2.15 | FSU_1977 | -
pyruvate:ferredoxin 2-oxidoreductase (CoA-acetylating) | H(+) + CO(2) + reduced ferredoxin + acetyl-CoA(4-) <-> CoA + oxidized ferredoxin + pyruvate | intracellular | 1.2.7.-, 1.2.7.1 | FSU_1495 or FSU_0139 | -
phosphate:oxaloacetate carboxy-lyase (adding phosphate;phosphoenolpyruvate-forming) | H(+) + oxaloacetate + phosphate <-> CO(2) + H2O + phosphoenolpyruvate | intracellular | 4.1.1.31 | FSU_0213 | -

Subsystem: Methane metabolism